Amino acids and related molecules in an organism or community that the file does not name
Subsystem of SRR9222445.asm1 (Gibbons-Lab/2021_microbiome_course_data), a genome-scale metabolic model of an organism or community that the file does not name. It holds 14 reactions and 9 genes.
The model file names no subsystems; reactions are grouped by the subsystem or pathway that their identifiers have in BiGG, VMH, KEGG or MetaCyc, so a group may be only a fragment of its pathway.

1. Dihydroxy acid dehydratase  2 3 dihydroxy 3 methylpentanoate
   (R)-2,3-Dihydroxy-3-methylpentanoate → R 2 Oxo 3 methylpentanoate + H2O  (cytosol)
   Genes: k141_359_8

2. Isoleucine dehydrogenase, EC 1.4.1.20, 1.4.1.9
   H2O + L-Isoleucine + Nicotinamide adenine dinucleotide ⇌ R 2 Oxo 3 methylpentanoate + H+ + Nicotinamide adenine dinucleotide - reduced + Ammonium  (cytosol)

3. Gamma glutamyltransferase, EC 3.4.19.13
   Reduced glutathione + H2O ⇌ Cys Gly + L-Glutamate  (extracellular space)
   Genes: k141_904_40

4. 3 hydroxyisobutyrate dehydrogenase
   3-Hydroxy-2-methylpropanoate + Nicotinamide adenine dinucleotide → 2-Methyl-3-oxopropanoate + H+ + Nicotinamide adenine dinucleotide - reduced  (cytosol)

5. Imidazole glycerol 3 phosphate synthase, EC 2.4.2.-, 4.1.3.-
   L-Glutamine + 5-[(5-phospho-1-deoxyribulos-1-ylamino)methylideneamino]-1-(5-phosphoribosyl)imidazole-4-carboxamide → 5-Amino-1-(5-Phospho-D-ribosyl)imidazole-4-carboxamide + D-erythro-1-(Imidazol-4-yl)glycerol 3-phosphate + L-Glutamate + H+  (cytosol)
   Genes: k141_622_66 or (k141_622_66 and k141_622_68)

6. Imidazoleglycerol phosphate dehydratase, EC 4.2.1.19
   D-erythro-1-(Imidazol-4-yl)glycerol 3-phosphate → H2O + 3-(Imidazol-4-yl)-2-oxopropyl phosphate  (cytosol)
   Genes: k141_622_69

7. L methionine R oxide reductase  trdrd
   L methionine R oxide + Reduced thioredoxin → H2O + L-Methionine + Oxidized thioredoxin  (cytosol)

8. L methionine S oxide reductase  H2O2
   Hydrogen peroxide + L-Methionine → H2O + L Methionine S oxide  (cytosol)
   Genes: k141_359_89

9. L methionine S oxide reductase  trdrd, EC 1.8.4.13, 1.8.4.14
   L Methionine S oxide + Reduced thioredoxin → H2O + L-Methionine + Oxidized thioredoxin  (cytosol)
   Genes: k141_359_89

10. Ornithine carbamoyltransferase, EC 2.1.3.3
   Carbamoyl phosphate + L Ornithine ⇌ L-Citrulline + H+ + Phosphate  (cytosol)
   Genes: k141_359_147

11. Phosphoribosyl AMP cyclohydrolase, EC 3.5.4.19
   H2O + 1-(5-Phosphoribosyl)-AMP → 1-(5-Phosphoribosyl)-5-[(5-phosphoribosylamino)methylideneamino]imidazole-4-carboxamide  (cytosol)
   Genes: k141_622_65

12. Sulfinoalanine decarboxylase, EC 4.1.1.15, 4.1.1.29
   L-Cysteate + H+ → CO2 + Taurine  (cytosol)

13. O succinylhomoserine lyase  methanethiol, EC 4.2.99.9
   Methanethiol + O-Succinyl-L-homoserine → H+ + L-Methionine + Succinate  (cytosol)
   Genes: k141_1147_25

14. Tryptophanase  L cysteine, EC 4.4.1.1, 4.4.1.28, 4.4.1.8
   L-Cysteine + H2O → Hydrogen sulfide + Ammonium + Pyruvate  (cytosol)
   Genes: k141_1147_25